Propanoate metabolism in Lacticaseibacillus paracasei subsp. paracasei Lpp7
Subsystem of Lactobacillus paracasei subsp. paracasei Lpp7 (Tjmoutinho/Lactobacillus), a genome-scale metabolic model of Lacticaseibacillus paracasei subsp. paracasei Lpp7. It holds 8 reactions and 13 genes.
The model file names no subsystems; reactions are grouped by the subsystem or pathway that their identifiers have in BiGG, VMH, KEGG or MetaCyc, so a group may be only a fragment of its pathway.

- Pyruvate + D-methylmalonyl-CoA <-> Oxaloacetate + Propionyl-CoA in the cytosol. (S)-2-Methyl-3-oxopropanoyl-CoA:pyruvate carboxyltransferase (EC 2.1.3.1), encoded by 1256200_._3_._peg_._362 or 1256200_._3_._peg_._363.
- Pyruvate + Malonyl-CoA <-> Acetyl-CoA + Oxaloacetate in the cytosol. Malonyl-CoA:pyruvate carboxytransferase (EC 2.1.3.1), encoded by 1256200_._3_._peg_._362 or 1256200_._3_._peg_._363.
- CoA + 2-Oxobutyrate <-> Formate + Propionyl-CoA in the cytosol. propanoyl-CoA:formate C-propanoyltransferase (EC 2.3.1.-, 2.3.1.54), encoded by 1256200_._3_._peg_._1329.
- Phosphate + Propionyl-CoA <-> CoA + Propionyl phosphate in the cytosol. propanoyl-CoA:phosphate propanoyltransferase (EC 2.3.1.-, 2.3.1.222, 2.3.1.8), encoded by 1256200_._3_._peg_._1124.
- ATP + Propionate <-> ADP + Propionyl phosphate in the cytosol. ATP:propanoate phosphotransferase (EC 2.7.2.1, 2.7.2.15), encoded by 1256200_._3_._peg_._2100 or 1256200_._3_._peg_._2120.
- NADP + CoA + 3-Oxopropanoate <-> NADPH + H+ + Malonyl-CoA in the cytosol. 3-oxopropanoate:NADP+ oxidoreductase (CoA-malonylating) (EC 1.2.1.-, 1.2.1.18, 1.2.1.75), encoded by 1256200_._3_._peg_._132 or 1256200_._3_._peg_._133.
- H2O + D-methylmalonyl-CoA <-> CoA + H+ + Methylmalonate in the cytosol. (S)-Methylmalonyl-CoA hydrolase (EC 3.1.2.17), encoded by 1256200_._3_._peg_._2191.
- NAD + 2-Hydroxybutyrate <-> NADH + H+ + 2-Oxobutyrate in the cytosol. 2-Hydroxybutyrate:NAD+ oxidoreductase (EC 1.1.1.27), encoded by 1256200_._3_._peg_._1397 or 1256200_._3_._peg_._773 or 1256200_._3_._peg_._826 or 1256200_._3_._peg_._873.